A KEGG organism pathway
Organism: Methanococcus maripaludis C7 (Prokaryotes > Archaea > Methanobacteriota > Methanococcus)
Derived from the reference map by orthology, which does not show that the pathway is active here.

Reaction sequence 1:
Step 1: Chorismate => Anthranilate. Chorismate + Ammonia <=> Anthranilate + Pyruvate + H2O (R00985, EC 4.1.3.27). Catalysed by anthranilate synthase component I: MmarC7_0248; anthranilate synthase component II: MmarC7_0247. Alternatively: Chorismate + L-Glutamine <=> Anthranilate + Pyruvate + L-Glutamate (R00986, EC 4.1.3.27). Catalysed by anthranilate synthase component I: MmarC7_0248; anthranilate synthase component II: MmarC7_0247.
Step 2: Anthranilate <=> N-(5-Phospho-D-ribosyl)anthranilate. N-(5-Phospho-D-ribosyl)anthranilate + Diphosphate <=> Anthranilate + 5-Phospho-alpha-D-ribose 1-diphosphate (R01073, EC 2.4.2.18). Catalysed by anthranilate phosphoribosyltransferase: MmarC7_0249.
Step 3: N-(5-Phospho-D-ribosyl)anthranilate <=> 1-(2-Carboxyphenylamino)-1-deoxy-D-ribulose 5-phosphate (R03509, EC 5.3.1.24). Catalysed by phosphoribosylanthranilate isomerase: MmarC7_0246.
Step 4: 1-(2-Carboxyphenylamino)-1-deoxy-D-ribulose 5-phosphate <=> Indoleglycerol phosphate. 1-(2-Carboxyphenylamino)-1-deoxy-D-ribulose 5-phosphate <=> Indoleglycerol phosphate + CO2 + H2O (R03508, EC 4.1.1.48). Catalysed by indole-3-glycerol phosphate synthase: MmarC7_0250.
Step 5: Indoleglycerol phosphate <=> L-Tryptophan. L-Serine + Indoleglycerol phosphate <=> L-Tryptophan + D-Glyceraldehyde 3-phosphate + H2O (R02722, EC 4.2.1.20). Catalysed by tryptophan synthase alpha chain: MmarC7_0244; tryptophan synthase beta chain: MmarC7_0245.

Reaction sequence 2 (genes listed for only part of it):
Step 1: Phosphoenolpyruvate + D-Erythrose 4-phosphate => 2-Dehydro-3-deoxy-D-arabino-heptonate 7-phosphate. Reaction R01826. No gene is listed for this step.
Step 2: 2-Dehydro-3-deoxy-D-arabino-heptonate 7-phosphate => 3-Dehydroquinate. Reaction R03083. No gene is listed for this step.
Step 3: 3-Dehydroquinate <=> 3-Dehydroshikimate. 3-Dehydroquinate <=> 3-Dehydroshikimate + H2O (R03084, EC 4.2.1.10). Catalysed by 3-dehydroquinate dehydratase I: MmarC7_0639.
Step 4: 3-Dehydroshikimate <=> Shikimate. Shikimate + NADP+ <=> 3-Dehydroshikimate + NADPH + H+ (R02413, EC 1.1.1.25). Catalysed by shikimate dehydrogenase: MmarC7_0183.
Step 5: Shikimate => Shikimate 3-phosphate. ATP + Shikimate <=> ADP + Shikimate 3-phosphate (R02412, EC 2.7.1.71). Catalysed by shikimate kinase: MmarC7_1322.
Step 6: Shikimate 3-phosphate <=> 5-O-(1-Carboxyvinyl)-3-phosphoshikimate. Phosphoenolpyruvate + Shikimate 3-phosphate <=> Orthophosphate + 5-O-(1-Carboxyvinyl)-3-phosphoshikimate (R03460, EC 2.5.1.19). Catalysed by 3-phosphoshikimate 1-carboxyvinyltransferase: MmarC7_0452.
Step 7: 5-O-(1-Carboxyvinyl)-3-phosphoshikimate => Chorismate. 5-O-(1-Carboxyvinyl)-3-phosphoshikimate <=> Chorismate + Orthophosphate (R01714, EC 4.2.3.5). Catalysed by chorismate synthase: MmarC7_0578.

Reaction sequence 3:
Step 1: Chorismate <=> Prephenate (R01715, EC 5.4.99.5). Catalysed by chorismate mutase: MmarC7_1599.
Step 2: Prephenate => Phenylpyruvate. Prephenate <=> Phenylpyruvate + H2O + CO2 (R01373, EC 4.2.1.51). Catalysed by prephenate dehydratase: MmarC7_0776.
Step 3: Phenylpyruvate <=> L-Phenylalanine. L-Phenylalanine + 2-Oxoglutarate <=> Phenylpyruvate + L-Glutamate (R00694, EC 2.6.1.1, 2.6.1.9). Catalysed by aspartate aminotransferase: MmarC7_0325; histidinol-phosphate aminotransferase: MmarC7_0463.

Reaction sequence 4:
Step 1: Chorismate <=> Prephenate. Reaction R01715 (MmarC7_1599), as in step 1 of reaction sequence 3.
Step 2: Prephenate <=> 3-(4-Hydroxyphenyl)pyruvate. Prephenate + NAD+ <=> 3-(4-Hydroxyphenyl)pyruvate + CO2 + NADH + H+ (R01728, EC 1.3.1.12). Catalysed by prephenate dehydrogenase: MmarC7_0760.
Step 3: 3-(4-Hydroxyphenyl)pyruvate <=> L-Tyrosine. L-Tyrosine + 2-Oxoglutarate <=> 3-(4-Hydroxyphenyl)pyruvate + L-Glutamate (R00734, EC 2.6.1.1, 2.6.1.9). Catalysed by aspartate aminotransferase: MmarC7_0325; histidinol-phosphate aminotransferase: MmarC7_0463.

Further reactions:
- L-Arogenate => L-Phenylalanine. L-Arogenate <=> L-Phenylalanine + H2O + CO2 (R00691, EC 4.2.1.51). Catalysed by prephenate dehydratase: MmarC7_0776.
- Indoleglycerol phosphate <=> Indole. Indoleglycerol phosphate <=> Indole + D-Glyceraldehyde 3-phosphate (R02340, EC 4.2.1.20). Catalysed by tryptophan synthase alpha chain: MmarC7_0244; tryptophan synthase beta chain: MmarC7_0245.
- Indole => L-Tryptophan. L-Serine + Indole <=> L-Tryptophan + H2O (R00674, EC 4.2.1.20). Catalysed by tryptophan synthase alpha chain: MmarC7_0244; tryptophan synthase beta chain: MmarC7_0245.
- D-Fructose 1,6-bisphosphate => 6-Deoxy-5-ketofructose 1-phosphate. Methylglyoxal + D-Fructose 1,6-bisphosphate <=> D-Glyceraldehyde 3-phosphate + 6-Deoxy-5-ketofructose 1-phosphate (R10049, EC 2.2.1.11). Catalysed by fructose-bisphosphate aldolase / 6-deoxy-5-ketofructose 1-phosphate synthase: MmarC7_1296.
- 6-Deoxy-5-ketofructose 1-phosphate + L-Aspartate 4-semialdehyde => 2-Amino-3,7-dideoxy-D-threo-hept-6-ulosonic acid. L-Aspartate 4-semialdehyde + 6-Deoxy-5-ketofructose 1-phosphate <=> 2-Amino-3,7-dideoxy-D-threo-hept-6-ulosonic acid + Hydroxypyruvaldehyde phosphate (R08568, EC 2.2.1.10). Catalysed by fructose-bisphosphate aldolase / 2-amino-3,7-dideoxy-D-threo-hept-6-ulosonate synthase: MmarC7_1710.
- 2-Amino-3,7-dideoxy-D-threo-hept-6-ulosonic acid => 3-Dehydroquinate. 2-Amino-3,7-dideoxy-D-threo-hept-6-ulosonic acid + H2O + NAD+ <=> 3-Dehydroquinate + Ammonia + NADH + H+ (R08569, EC 1.4.1.24). Catalysed by 3-dehydroquinate synthase II: MmarC7_1003.
- D-Fructose 1-phosphate => 6-Deoxy-5-ketofructose 1-phosphate. Methylglyoxal + D-Fructose 1-phosphate <=> D-Glyceraldehyde + 6-Deoxy-5-ketofructose 1-phosphate (R10050, EC 2.2.1.11). Catalysed by fructose-bisphosphate aldolase / 6-deoxy-5-ketofructose 1-phosphate synthase: MmarC7_1296.

Name of this pathway: Phenylalanine, tyrosine and tryptophan biosynthesis - Methanococcus maripaludis C7
KEGG pathway mmz00400
Class: Metabolism > Amino acid metabolism

Modules complete in this genome:
- Tryptophan biosynthesis, chorismate => tryptophan (M00023)
